A KEGG organism pathway
Organism: Chlamydia trachomatis E/SotonE4 (Prokaryotes > Bacteria > Chlamydiota > Chlamydia)
Derived from the reference map by orthology, which does not show that the pathway is active here.

Reaction sequence 1 (genes listed for only part of it)
(1) CO2 + D-Ribulose 1,5-bisphosphate => 3-Phospho-D-glycerate. Reaction R00024. No gene is listed for this step.
(2) 3-Phospho-D-glycerate => 3-Phospho-D-glyceroyl phosphate. ATP + 3-Phospho-D-glycerate <=> ADP + 3-Phospho-D-glyceroyl phosphate (R01512, EC 2.7.2.3). Catalysed by phosphoglycerate kinase: SOTONE4_00736.
(3) 3-Phospho-D-glyceroyl phosphate => D-Glyceraldehyde 3-phosphate. D-Glyceraldehyde 3-phosphate + Orthophosphate + NAD+ <=> 3-Phospho-D-glyceroyl phosphate + NADH + H+ (R01061, EC 1.2.1.12). Catalysed by glyceraldehyde 3-phosphate dehydrogenase (phosphorylating): SOTONE4_00536.
(4) D-Glyceraldehyde 3-phosphate <=> Glycerone phosphate (R01015, EC 5.3.1.1). Catalysed by triosephosphate isomerase (TIM): SOTONE4_00342.
(5) D-Glyceraldehyde 3-phosphate + Glycerone phosphate => D-Fructose 1,6-bisphosphate. D-Fructose 1,6-bisphosphate <=> Glycerone phosphate + D-Glyceraldehyde 3-phosphate (R01068, EC 4.1.2.13). Catalysed by fructose-bisphosphate aldolase, class I: SOTONE4_00221.
(6) D-Fructose 1,6-bisphosphate => D-Fructose 6-phosphate. Reaction R00762. No gene is listed for this step.
(7) D-Fructose 6-phosphate + D-Glyceraldehyde 3-phosphate <=> D-Erythrose 4-phosphate + D-Xylulose 5-phosphate (R01067, EC 2.2.1.1). Catalysed by transketolase: SOTONE4_00801.
(8) D-Erythrose 4-phosphate + Glycerone phosphate => Sedoheptulose 1,7-bisphosphate. Sedoheptulose 1,7-bisphosphate <=> Glycerone phosphate + D-Erythrose 4-phosphate (R01829, EC 4.1.2.13). Catalysed by fructose-bisphosphate aldolase, class I: SOTONE4_00221.
(9) From the product of step 7: D-Erythrose 4-phosphate + D-Fructose 6-phosphate => Sedoheptulose 7-phosphate + D-Glyceraldehyde 3-phosphate. Sedoheptulose 7-phosphate + D-Glyceraldehyde 3-phosphate <=> D-Erythrose 4-phosphate + D-Fructose 6-phosphate (R08575, EC 2.2.1.2). Catalysed by transaldolase: SOTONE4_00321.
(10) From the product of step 8: Sedoheptulose 1,7-bisphosphate => Sedoheptulose 7-phosphate. Reaction R01845. No gene is listed for this step.
(11) Sedoheptulose 7-phosphate + D-Glyceraldehyde 3-phosphate <=> D-Ribose 5-phosphate + D-Xylulose 5-phosphate (R01641, EC 2.2.1.1). Catalysed by transketolase: SOTONE4_00801.
(12) D-Ribose 5-phosphate <=> D-Ribulose 5-phosphate (R01056, EC 5.3.1.6). Catalysed by ribose 5-phosphate isomerase A: SOTONE4_00219.
(13) From the product of step 11: D-Xylulose 5-phosphate => D-Ribulose 5-phosphate. D-Ribulose 5-phosphate <=> D-Xylulose 5-phosphate (R01529, EC 5.1.3.1). Catalysed by ribulose-phosphate 3-epimerase: SOTONE4_00123.
(14) D-Ribulose 5-phosphate => D-Ribulose 1,5-bisphosphate. Reaction R01523. No gene is listed for this step.

Further reactions
* Oxaloacetate => (S)-Malate. (S)-Malate + NAD+ <=> Oxaloacetate + NADH + H+ (R00342, EC 1.1.1.37). Catalysed by malate dehydrogenase: SOTONE4_00395.

The pathway described above: Carbon fixation in photosynthetic organisms - Chlamydia trachomatis E/SotonE4
KEGG pathway ctre00710
Class: Metabolism > Energy metabolism
